Riboflavin metabolism in Streptococcus dysgalactiae subsp. equisimilis
Subsystem of 119602.565 (emmamglass/ProbioticsAndWomensHealth), a genome-scale metabolic model of Streptococcus dysgalactiae subsp. equisimilis. It holds 6 reactions and 13 genes.
The model file names no subsystems; reactions are grouped by the subsystem or pathway that their identifiers have in BiGG, VMH, KEGG or MetaCyc, so a group may be only a fragment of its pathway.
The model names genes by KEGG entries, such as sds:SDEG_1805. These are probably homologs, not this organism's own genes.

1. 5-amino-6-(5-phosphoribitylamino)uracil phosphatase, EC 3.1.3.-, 3.1.3.104
   5-Amino-6--5-phosphoribitylaminouracil + H2O -> 4--1-D-Ribitylamino-5-aminouracil + Phosphate  (cytosol)
   Genes: sds:SDEG_1805 or vpn:A21D_00197 or erm:EYR00_04730 or ocn:CUC15_14390 or vig:BKP57_09155 or oih:OB2536 or bthv:CQJ30_07105 or bmet:BMMGA3_09445

2. 2,5-Diamino-6-hydroxy-4-(5-phosphoribosylamino)-pyrimidine 2-aminohydrolase, EC 3.5.4.26
   2,5-Diamino-6-(5'-phosphoribosylamino)-4-pyrimidineone + H2O + H+ -> 5-Amino-6--5-phosphoribosylaminouracil + NH3  (cytosol)
   Genes: psul:AU252_02000

3. 5-Amino-6-(5-Phosphoribitylamino)Uracil:Nadp+ 1'-Oxidoreductase, EC 1.1.1.193
   NADP + 5-Amino-6--5-phosphoribitylaminouracil <-> NADPH + H+ + 5-Amino-6--5-phosphoribosylaminouracil  (cytosol)
   Genes: psul:AU252_02000

4. ATP:riboflavin 5'-phosphotransferase, EC 2.7.1.26
   Riboflavin + ATP <-> FMN + ADP  (cytosol)
   Genes: sds:SDEG_1067 or sbr:SY1_23010 or fsa:C5Q98_01020

5. ATP:FMN adenylyltransferase, EC 2.7.7.2
   ATP + FMN -> FAD + PPi  (cytosol)
   Genes: sds:SDEG_1067 or sbr:SY1_23010 or fsa:C5Q98_01020

6. Fmn Hydrolase, EC 3.1.3.-, 3.1.3.102, 3.1.3.2
   H2O + FMN -> Phosphate + H+ + Riboflavin  (cytosol)
   Genes: erm:EYR00_04730 or sdg:SDE12394_06605